L-isoleucine biosynthesis I (from threonine) in Bifidobacterium longum NCC2705
Subsystem of Generated by homology with MetaCyc database (JunGeng/Microbiota-D3), a genome-scale metabolic model of Bifidobacterium longum NCC2705. It holds 3 reactions and 5 genes.

1. (S)-2-aceto-2-hydroxybutanoate synthase;acetohydroxybutanoate synthase;pyruvate:2-oxobutanoate acetaldehydetransferase (decarboxylating), EC 2.2.1.6
   2-oxobutanoate + H+ + pyruvate → (S)-2-aceto-2-hydroxybutanoate + CO2  (system)
   Genes: NP_695500.1 or NP_695501.1
   Rhea 27655; KEGG R08648

2. (R)-2,3-dihydroxy-3-methylpentanoate isomeroreductase;(R)-2,3-dihydroxy-3-methylpentanoate:NADP+ oxidoreductase (isomerizing), EC 1.1.1.86
   (S)-2-aceto-2-hydroxybutanoate + NADPH + H+ → (R)-2,3-dihydroxy-3-methylpentanoate + NADP+  (system)
   Genes: NP_695721.1 or NP_695722.1
   Rhea 13493

3. 2,3-dihydroxy-3-methylvalerate hydro-lyase;(R)-2,3-dihydroxy-3-methylpentanoate dehydratase;dihydroxy-acid dehydratase, EC 4.2.1.9
   (R)-2,3-dihydroxy-3-methylpentanoate → (S)-3-methyl-2-oxopentanoate + H2O  (system)
   Genes: NP_696935.1
   Rhea 27695; KEGG R05070